One subsystem of YL31 (AGStecher/OMM12-Resource), a genome-scale metabolic model of Flavonifractor plautii: 43 reactions and 2 genes.

1. 2,5-dioxopentanoate:NADP+ 5-oxidoreductase, EC 1.2.1.3, 1.1.1.70
   H2O + NADP + 2,5-Dioxopentanoate <-> 2 H+ + 2-Oxoglutarate + NADPH  (cytosol)
   Genes: QQR07692_1
   KEGG R00264; MetaNetX MNXR106443

2. Acetaldehyde:NAD+ oxidoreductase, EC 1.2.1.3, 1.1.1.70
   H2O + NAD + Acetaldehyde -> 2 H+ + NADH + Acetate  (cytosol)
   Genes: QQR07692_1
   KEGG R00710; MetaNetX MNXR95749

3. 3-aminopropanal:NAD+ oxidoreductase, EC 1.2.1.3, 1.1.1.70
   2 H+ + NADH + beta-Alanine <-> H2O + NAD + 3-Aminopropanal  (cytosol)
   Genes: QQR07692_1
   KEGG R00904; MetaNetX MNXR95748

4. D-Glyceraldehyde:NAD+ oxidoreductase, EC 1.2.1.3, 1.1.1.70
   H2O + NAD + D-Glyceraldehyde -> 2 H+ + NADH + Glycerate  (cytosol)
   Genes: QQR07692_1
   KEGG R01752; MetaNetX MNXR100310

5. 4-Aminobutyraldehyde:NAD+ oxidoreductase, EC 1.2.1.3, 1.1.1.70
   H2O + NADP + 4-Aminobutanal -> 2 H+ + NADPH + GABA  (cytosol)
   Genes: QQR07692_1
   KEGG R01986; MetaNetX MNXR94991

6. Tryptamine:oxygen oxidoreductase(deaminating)(flavin-containing), EC 1.4.3.4, 1.4.3.9
   H2O + O2 + Tryptamine -> H2O2 + NH3 + Indoleacetaldehyde  (cytosol)
   Genes: QQR07207_1
   KEGG R02173; MetaNetX MNXR104952

7. Indole-3-acetaldehyde:NAD+ oxidoreductase, EC 1.2.1.3, 1.1.1.70
   H2O + NAD + Indoleacetaldehyde <-> 2 H+ + NADH + Indoleacetate  (cytosol)
   Genes: QQR07692_1
   KEGG R02678; MetaNetX MNXR95744

8. Tyramine:oxygen oxidoreductase(deaminating)(flavin-containing), EC 1.4.3.4, 1.4.3.9
   H2O + O2 + Tyramine -> H2O2 + NH3 + 4-Hydroxyphenylacetaldehyde  (cytosol)
   Genes: QQR07207_1
   KEGG R02382; MetaNetX MNXR104996

9. Aminoacetone:oxygen oxidoreductase(deaminating)(flavin-containing), EC 1.4.3.4, 1.4.3.9
   H2O + O2 + Aminoacetone -> H2O2 + NH3 + 2-Oxopropanal  (cytosol)
   Genes: QQR07207_1
   KEGG R02529; MetaNetX MNXR95149

10. ALDEHYDE DEHYDROGENASE, EC 1.2.1.3, 1.1.1.70
   H2O + NAD + 2-Oxopropanal -> 2 H+ + Pyruvate + NADH  (cytosol)
   Genes: QQR07692_1

11. 4-[(1R)-2-Amino-1-hydroxyethyl]-1,2-benzenediol:oxygen oxidoreductase(deaminating)(flavin-containing), EC 1.4.3.4, 1.4.3.9
   H2O + O2 + Arterenol -> H2O2 + NH3 + 3,4-Dihydroxymandelaldehyde  (cytosol)
   Genes: QQR07207_1
   KEGG R02532; MetaNetX MNXR94988

12. 3,4-Dihydroxymandelaldehyde:NAD+ oxidoreductase, EC 1.2.1.3, 1.1.1.70
   H2O + NAD + 3,4-Dihydroxymandelaldehyde <-> 2 H+ + NADH + Dihydroxymandelic acid  (cytosol)
   Genes: QQR07692_1
   KEGG R04882; MetaNetX MNXR109188

13. 4-aminobutanal:NAD+ 1-oxidoreductase, EC 1.2.1.3, 1.1.1.70
   H2O + NAD + 4-Aminobutanal -> 2 H+ + NADH + GABA  (cytosol)
   Genes: QQR07692_1
   KEGG R02549; MetaNetX MNXR95191

14. Phenethylamine:oxygen oxidoreductase (deaminating), EC 1.4.3.4, 1.4.3.9
   H2O + O2 + Phenethylamine -> H2O2 + NH3 + alpha-Tolualdehyde  (cytosol)
   Genes: QQR07207_1
   KEGG R02613; MetaNetX MNXR102461

15. 5-Hydroxytryptamine:oxygen oxidoreductase(deaminating)(flavin-containing), EC 1.4.3.4, 1.4.3.9
   H2O + O2 + Serotonin -> H2O2 + NH3 + 5-Hydroxyindoleacetaldehyde  (cytosol)
   Genes: QQR07207_1
   KEGG R02908; MetaNetX MNXR95082

16. 5-Hydroxyindoleacetaldehyde:NAD+ oxidoreductase, EC 1.2.1.3, 1.1.1.70
   H2O + NAD + 5-Hydroxyindoleacetaldehyde <-> 2 H+ + NADH + 5-Hydroxyindoleacetate  (cytosol)
   Genes: QQR07692_1
   KEGG R04903; MetaNetX MNXR109205

17. 4-[(1R)-1-Hydroxy-2-(methylamino)ethyl]-1,2-benzenediol:oxygen oxidoreductase(deaminating)(flavin-containing), EC 1.4.3.4, 1.4.3.9
   H2O + O2 + L-Adrenaline -> H2O2 + Methanamine + 3,4-Dihydroxymandelaldehyde  (cytosol)
   Genes: QQR07207_1
   KEGG R02919; MetaNetX MNXR107825

18. 2-Propyn-1-al:NAD+ oxidoreductase, EC 1.2.1.3, 1.1.1.70
   H2O + NAD + 2-Propyn-1-al <-> 2 H+ + NADH + Propynoate  (cytosol)
   Genes: QQR07692_1
   KEGG R02940; MetaNetX MNXR107839

19. D-Glucuronolactone:NAD+ oxidoreductase, EC 1.2.1.3, 1.1.1.70
   2 H2O + NAD + Glucurone -> 3 H+ + NADH + D-Glucarate  (cytosol)
   Genes: QQR07692_1
   KEGG R02957; MetaNetX MNXR95753

20. 4-Trimethylammoniobutanal:NAD+ 1-oxidoreductase, EC 1.2.1.3, 1.1.1.70
   H2O + NAD + 4-Trimethylammoniobutanal <-> 2 H+ + NADH + gamma-butyrobetaine  (cytosol)
   Genes: QQR07692_1
   KEGG R03283; MetaNetX MNXR108074

21. (S)-Methylmalonate semialdehyde:NAD+ oxidoreductase, EC 1.2.1.3, 1.1.1.70
   H2O + NAD + 3-Oxo-2-methylpropanoate <-> 2 H+ + NADH + Methylmalonate  (cytosol)
   Genes: QQR07692_1

22. N-Acetylputrescine:oxygen oxidoreductase(deaminating)(flavin-containing), EC 1.4.3.4, 1.4.3.9
   H2O + O2 + N-Acetylputrescine -> H2O2 + NH3 + N4-Acetylaminobutanal  (cytosol)
   Genes: QQR07207_1
   KEGG R04025; MetaNetX MNXR95900

23. N4-Acetylaminobutanal:NAD+ oxidoreductase, EC 1.2.1.3, 1.1.1.70
   H2O + NAD + N4-Acetylaminobutanal <-> 2 H+ + NADH + 4-Acetamidobutanoate  (cytosol)
   Genes: QQR07692_1
   KEGG R05050; MetaNetX MNXR101805

24. Imidazole acetaldehyde:NAD+ oxidoreductase, EC 1.2.1.3, 1.1.1.70
   H2O + NAD + Imidazole acetaldehyde <-> 2 H+ + NADH + 4-Imidazoleacetate  (cytosol)
   Genes: QQR07692_1
   KEGG R04065; MetaNetX MNXR95745

25. 4-(2-Aminoethyl)-1,2-benzenediol:oxygen oxidoreductase(deaminating)(flavin-containing), EC 1.4.3.4, 1.4.3.9
   H2O + O2 + Dopamine -> H2O2 + NH3 + Protocatechuatealdehyde  (cytosol)
   Genes: QQR07207_1
   KEGG R04300; MetaNetX MNXR94989

26. 3,4-Dihydroxyphenylacetaldehyde:NAD+ oxidoreductase, EC 1.2.1.3, 1.1.1.70
   H2O + NAD + Protocatechuatealdehyde <-> 2 H+ + NADH + Homoprotocatechuate  (cytosol)
   Genes: QQR07692_1
   KEGG R03300; MetaNetX MNXR94831

27. 3alpha,7alpha-Dihydroxy-5beta-cholestan-26-al:NAD+ oxidoreductase, EC 1.2.1.3, 1.1.1.70
   H2O + NAD + 3alpha,7alpha-Dihydroxy-5beta-cholestan-26-al <-> 2 H+ + NADH + 3alpha,7alpha-Dihydroxy-5beta-cholestanate  (cytosol)
   Genes: QQR07692_1
   KEGG R04506; MetaNetX MNXR108934

28. N-Methylhistamine:oxygen oxidoreductase (deaminating) (copper-containing), EC 1.4.3.4, 1.4.3.9
   H2O + O2 + 3-Methylhistamine -> H2O2 + NH3 + Methylimidazoleacetaldehyde  (cytosol)
   Genes: QQR07207_1
   KEGG R04674; MetaNetX MNXR109037

29. 3-Methoxytyramine:oxygen oxidoreductase (deaminating) (copper-containing), EC 1.4.3.4, 1.4.3.9
   H2O + O2 + 3-Methoxytyramine -> H2O2 + NH3 + 3-Methoxy-4-hydroxyphenylacetaldehyde  (cytosol)
   Genes: QQR07207_1
   KEGG R04890; MetaNetX MNXR94931

30. L-Normetanephrine:oxygen oxidoreductase (deaminating) (copper-containing), EC 1.4.3.4, 1.4.3.9
   H2O + O2 + L-Normetanephrine -> H2O2 + NH3 + 3-Methoxy-4-hydroxyphenylglycolaldehyde  (cytosol)
   Genes: QQR07207_1
   KEGG R04893; MetaNetX MNXR109198

31. 3-Methoxy-4-hydroxyphenylglycolaldehyde:NAD+ oxidoreductase, EC 1.2.1.3, 1.1.1.70
   H2O + NAD + 3-Methoxy-4-hydroxyphenylglycolaldehyde <-> 2 H+ + NADH + Vanillylmandelic acid  (cytosol)
   Genes: QQR07692_1
   KEGG R04891; MetaNetX MNXR109196

32. L-Metanephrine:oxygen oxidoreductase (deaminating) (flavin-containing), EC 1.4.3.4, 1.4.3.9
   H2O + O2 + L-Metanephrine -> H2O2 + Methanamine + 3-Methoxy-4-hydroxyphenylglycolaldehyde  (cytosol)
   Genes: QQR07207_1
   KEGG R04894; MetaNetX MNXR109199

33. 3-Hydroxykynurenamine:oxygen oxidoreductase(deaminating)(flavin-containing), EC 1.4.3.4, 1.4.3.9
   O2 + 3-Hydroxykynurenamine -> H2O2 + NH3 + Quinoline-4,8-diol  (cytosol)
   Genes: QQR07207_1
   KEGG R04907; MetaNetX MNXR94907

34. 5-Hydroxykynurenamine:oxygen oxidoreductase(deaminating)(flavin-containing), EC 1.4.3.4, 1.4.3.9
   O2 + 5-Hydroxykynurenamine -> H2O2 + NH3 + Quinoline-4,6-diol  (cytosol)
   Genes: QQR07207_1

35. Chloroacetaldehyde:NAD+ oxidoreductase, EC 1.2.1.3, 1.1.1.70
   H2O + NAD + 2-Chloroethanal <-> 2 H+ + NADH + Chloroacetic acid  (cytosol)
   Genes: QQR07692_1
   KEGG R05286; MetaNetX MNXR109457

36. Aldehyde:NAD+ oxidoreductase, EC 1.2.1.3, 1.1.1.70
   H2O + NAD + Perillaldehyde <-> 2 H+ + NADH + Perillic acid  (cytosol)
   Genes: QQR07692_1
   KEGG R06366; MetaNetX MNXR110183

37. 1-octanal dehydrogenase (NAD+), EC 1.2.1.3, 1.1.1.70
   H2O + NAD + octanal <-> 2 H+ + NADH + octanoate  (cytosol)
   Genes: QQR07692_1
   MetaNetX MNXR95760

38. fatty aldehyde dehydrogenase, EC 1.2.1.3, 1.1.1.70
   H2O + NAD + 1-Octanal <-> 2 H+ + NADH + octanoate  (cytosol)
   Genes: QQR07692_1

39. didemethylcitalopram:oxygen oxidoreductase(deaminating)(flavin-containing), EC 1.4.3.4, 1.4.3.9
   H2O + O2 + Didemethylcitalopram -> H2O2 + NH3 + Citalopram aldehyde  (cytosol)
   Genes: QQR07207_1
   KEGG R08348; MetaNetX MNXR97217

40. Citalopram:oxygen oxidoreductase(deaminating)(flavin-containing), EC 1.4.3.4, 1.4.3.9
   H2O + O2 + Citalopram -> H2O2 + Citalopram aldehyde + (CH3)2NH  (cytosol)
   Genes: QQR07207_1
   KEGG R08346; MetaNetX MNXR111897

41. Demethylcitalopram:oxygen oxidoreductase(deaminating)(flavin-containing), EC 1.4.3.4, 1.4.3.9
   H2O + O2 + Demethylcitalopram -> H2O2 + Methanamine + Citalopram aldehyde  (cytosol)
   Genes: QQR07207_1
   KEGG R08347; MetaNetX MNXR111898

42. aldehyde dehydrogenase, putative / antiquitin, putative, EC 1.2.1.3, 1.1.1.70
   H2O + NADP + Acetaldehyde -> 2 H+ + NADPH + Acetate  (cytosol)
   Genes: QQR07692_1

43. 3-Butyn-1-al:NAD+ oxidoreductase, EC 1.2.1.3, 1.1.1.70
   H2O + NAD + 3-Butyn-1-al <-> 2 H+ + NADH + 3-Butynoate  (cytosol)
   Genes: QQR07692_1

Subsystem: dopamine degradation